Path2Models BMID000000142534: Glycerolipid metabolism
Organism: Enterobacter cloacae subsp. dissolvens SDM
12 reactions and 11 genes.
The model assigns no subsystems; reactions are grouped by the KEGG pathway of their KEGG reaction, so a group may be only a fragment of its pathway. Arrows are two-way because the pipeline did not curate directions.

- H(+) + 3-phospho-D-glycerate + ADP ⇌ D-glycerate + ATP in the intracellular. ATP:(R)-glycerate 3-phosphotransferase (EC 2.7.1.31), encoded by A3UG_18125.
- H(+) + ADP + glycerone phosphate ⇌ ATP + glycerone in the intracellular. ATP:glycerone phosphotransferase (EC 2.7.1.29), encoded by A3UG_20380.
- H(+) + NADH(2-) + glycerone ⇌ NAD(+) + alditol in the intracellular. glycerol:NAD+ 2-oxidoreductase (EC 1.1.1.1, 1.1.1.14, 1.1.1.287, 1.1.1.6, 1.1.99.22), encoded by A3UG_22380.
- H(+) + sn-glycerol 3-phosphate(2-) + ADP ⇌ ATP + alditol in the intracellular. ATP:glycerol 3-phosphotransferase (EC 2.7.1.30), encoded by A3UG_22465.
- H(+) + glycerone + NADPH ⇌ NADP(+) + alditol in the intracellular. glycerol:NADP+ 2-oxidoreductase (glycerone-forming) (EC 1.1.1.-, 1.1.1.156), encoded by A3UG_22380.
- H2O + sn-glycerol 3-phosphate(2-) ⇌ alditol + phosphate in the intracellular. sn-glycerol-3-phosphate phosphohydrolase (EC 3.1.3.21), encoded by A3UG_22465.
- 3-[alpha-D-galactosyl-(1->6)-beta-D-galactosyl]-1,2-diacyl-sn-glycerol + H2O ⇌ D-galactopyranose + 1,2-diacyl-3-beta-D-galactosyl-sn-glycerol in the intracellular. Digalactosyl-diacylglycerol galactohydrolase (EC 3.2.1.22), encoded by A3UG_22595.
- a 1,2-diacylglycerol-3-phosphate + CoA ⇌ 1-acyl-sn-glycerol 3-phosphate + acyl-CoA in the intracellular. acyl-CoA:1-acyl-sn-glycerol-3-phosphate 2-O-acyltransferase (EC 2.3.1.51), encoded by A3UG_19255.
- CoA + 1-acyl-sn-glycerol 3-phosphate ⇌ acyl-CoA + sn-glycerol 3-phosphate(2-) in the intracellular. acyl-CoA:sn-glycerol-3-phosphate 1-O-acyltransferase (EC 2.3.1.15), encoded by A3UG_01470 or A3UG_08515 or A3UG_19440.
- Diglucosyl-diacylglycerol + sn-glycerol 3-phosphate(2-) ⇌ Glycerophosphoglycoglycerolipid + 1,2-diacyl-sn-glycerol in the intracellular. Phosphatidylglycerol:membrane-derived-oligosaccharide-D-glucose glycerophosphotransferase (EC 2.7.8.20), encoded by A3UG_03100.
- H(+) + a 1,2-diacylglycerol-3-phosphate + ADP ⇌ ATP + 1,2-diacyl-sn-glycerol in the intracellular. ATP:1,2-diacylglycerol 3-phosphotransferase (EC 2.7.1.107), encoded by A3UG_01475.
- 1,2-diacyl-sn-glycerol + phosphate ⇌ a 1,2-diacylglycerol-3-phosphate + H2O in the intracellular. 1,2-diacyl-sn-glycerol 3-phosphate phosphohydrolase (EC 3.1.3.4, 3.1.3.81), encoded by A3UG_01475.